# Cardiolipin Biosynthesis CL(18:1(9Z)/16:0/22:5(7Z,10Z,13Z,16Z,19Z)/14:0) (SMP0214198)

Organism: Homo sapiens
Category: Metabolite Pathway / Metabolic

## Summary
Cardiolipin (CL) is an important component of the inner mitochondrial membrane where it constitutes about 20% of the total lipid composition. It is essential for the optimal function of numerous enzymes that are involved in mitochondrial energy metabolism (Wikipedia). Cardiolipin biosynthesis occurs mainly in the mitochondria, but there also exists an alternative synthesis route for CDP-diacylglycerol that takes place in the endoplasmic reticulum. This second route may supplement this pathway. All membrane-localized enzymes are coloured dark green in the image. First, dihydroxyacetone phosphate (or glycerone phosphate) from glycolysis is used by the cytosolic enzyme glycerol-3-phosphate dehydrogenase [NAD(+)] to synthesize sn-glycerol 3-phosphate. Second, the mitochondrial outer membrane enzyme glycerol-3-phosphate acyltransferase esterifies an acyl-group to the sn-1 position of sn-glycerol 3-phosphate to form 1-acyl-sn-glycerol 3-phosphate (lysophosphatidic acid or LPA). Third, the enzyme 1-acyl-sn-glycerol-3-phosphate acyltransferase converts LPA into phosphatidic acid (PA or 1,2-diacyl-sn-glycerol 3-phosphate) by esterifying an acyl-group to the sn-2 position of the glycerol backbone. PA is then transferred to the inner mitochondrial membrane to continue cardiolipin synthesis. Fourth, magnesium-dependent phosphatidate cytidylyltransferase catalyzes the conversion of PA into CDP-diacylglycerol. Fifth, CDP-diacylglycerol--glycerol-3-phosphate 3-phosphatidyltransferase synthesizes phosphatidylglycerophosphate (PGP). Sixth, phosphatidylglycerophosphatase and protein-tyrosine phosphatase dephosphorylates PGP to form phosphatidylglycerol (PG). Last, cardiolipin synthase catalyzes the synthesis of cardiolipin by transferring a phosphatidyl group from a second CDP-diacylglycerol to PG. It requires a divalent metal cation cofactor.

## Reactions among these elements
1. Cytidine triphosphate + PA(18:1(9Z)/16:0) => Pyrophosphate + CDP-DG(18:1(9Z)/16:0); catalysed by Phosphatidate cytidylyltransferase 2 (CDS2)
2. Dihydroxyacetone phosphate + NADH => Glycerol 3-phosphate + NAD; catalysed by Glycerol-3-phosphate dehydrogenase [NAD(+)], cytoplasmic (GPD1)
3. CDP-DG(18:1(9Z)/16:0) + Glycerol 3-phosphate => PGP(18:1(9Z)/16:0) + Cytidine monophosphate; catalysed by CDP-diacylglycerol--glycerol-3-phosphate 3-phosphatidyltransferase, mitochondrial (PGS1)
4. Oleoyl-CoA + Glycerol 3-phosphate => Coenzyme A + LysoPA(18:1(9Z)/0:0); catalysed by Glycerol-3-phosphate acyltransferase (GPAM), glycerol-3-phosphate acyltransferase

## Proteins
Glycerol-3-phosphate dehydrogenase [NAD(+)], cytoplasmic (GPD1, P21695); 1-Acyl-sn-glycerol-3-phosphate acyltransferase epsilon (AGPAT5, Q9NUQ2); Phosphatidate cytidylyltransferase 2 (CDS2, O95674); CDP-diacylglycerol--glycerol-3-phosphate 3-phosphatidyltransferase, mitochondrial (PGS1, Q32NB8); Phosphatidylglycerophosphatase and protein-tyrosine phosphatase 1 (PTPMT1, Q8WUK0); Cardiolipin synthase (CRLS1, Q9UJA2); Glycerol-3-phosphate acyltransferase

## Genes in the diagram
GPAM

## Metabolites
CDP-DG(18:1(9Z)/16:0); Coenzyme A; Cytidine monophosphate; Cytidine triphosphate; Dihydroxyacetone phosphate; Glycerol 3-phosphate; Hydrogen Ion; LysoPA(18:1(9Z)/0:0); NAD; NADH; Oleoyl-CoA; PA(18:1(9Z)/16:0); PG(16:0/16:0); PGP(18:1(9Z)/16:0); Phosphate; Pyrophosphate; Water

## References
PMID 16678169, PMID 21173190, PMID 22409430, PMID 18238778, PMID 24549054, PMID 7772607, PMID 14702039, PMID 17974005